AGORA2 Staphylococcus aureus M1198: Fatty acid synthesis
Organism: Staphylococcus aureus M1198
124 reactions and 11 genes.

- 2-methylpropionyl-ACP,isobutyryl-ACP + proton + Malonyl-[acyl-carrier protein] -> 4-methyl-3-oxo-pentanoyl-ACP + acyl carrier protein + Carbon dioxide in the cytosol. 2-methylpropionyl-ACPmalonyl-[acyl-carrier-protein] C-acyltransferase (decarboxylating) (EC 2.3.1.41), encoded by U73_RS04430 and U73_RS04435. MetaNetX MNXR47568.
- 4-methyl-3-oxo-pentanoyl-ACP + proton + Nicotinamide adenine dinucleotide phosphate - reduced <-> 4-methyl-3-hydroxy-pentanoyl-ACP + Nicotinamide adenine dinucleotide phosphate in the cytosol. 4-methyl-3-oxo-pentanoyl-ACPNADP+ oxidoreductase (EC 1.1.1.100), encoded by U73_RS05655. MetaNetX MNXR27684.
- 3-methylbutanoyl-ACP,isovaleryl-ACP + proton + Malonyl-[acyl-carrier protein] -> 5-methyl-3-oxo-hexanoyl-ACP + acyl carrier protein + Carbon dioxide in the cytosol. 3-methylbutanoyl-ACPmalonyl-[acyl-carrier-protein] C-acyltransferase (decarboxylating) (EC 2.3.1.41), encoded by U73_RS04435 and U73_RS04430. MetaNetX MNXR47561.
- 5-methyl-3-oxo-hexanoyl-ACP + proton + Nicotinamide adenine dinucleotide phosphate - reduced <-> 5-methyl-3-hydroxy-hexanoyl-ACP + Nicotinamide adenine dinucleotide phosphate in the cytosol. 5-methyl-3-oxo-hexanoyl-ACPNADP+ oxidoreductase (EC 1.1.1.100), encoded by U73_RS05655. MetaNetX MNXR27659.
- 5-methyl-3-hydroxy-hexanoyl-ACP -> 5-methyl-trans-hex-2-enoyl-ACP + Water in the cytosol. 5-methyl-3-hydroxy-hexanoyl-ACP hydro-lyase (EC 4.2.1.59), no gene assigned. MetaNetX MNXR27660.
- 5-methyl-trans-hex-2-enoyl-ACP + proton + Nicotinamide adenine dinucleotide - reduced -> 5-methyl-hexanoyl-ACP + Nicotinamide adenine dinucleotide in the cytosol. 5-methyl-trans-hex-2-enoyl-ACPNAD+ oxidoreductase (A-specific) (EC 1.3.1.9), encoded by U73_RS04565. MetaNetX MNXR27713.
- 5-methyl-hexanoyl-ACP + proton + Malonyl-[acyl-carrier protein] -> 7-methyl-3-oxo-octanoyl-ACP + acyl carrier protein + Carbon dioxide in the cytosol. 5-methyl-hexanoyl-ACPmalonyl-[acyl-carrier-protein] C-acyltransferase (decarboxylating) (EC 2.3.1.41), encoded by U73_RS04435 and U73_RS04430. MetaNetX MNXR47562.
- 7-methyl-3-oxo-octanoyl-ACP + proton + Nicotinamide adenine dinucleotide phosphate - reduced <-> 7-methyl-3-hydroxy-octanoyl-ACP + Nicotinamide adenine dinucleotide phosphate in the cytosol. 7-methyl-3-oxo-octanoyl-ACPNADP+ oxidoreductase (EC 1.1.1.100), encoded by U73_RS05655. MetaNetX MNXR27663.
- 7-methyl-3-hydroxy-octanoyl-ACP -> 7-methyl-trans-oct-2-enoyl-ACP + Water in the cytosol. 7-methyl-3-hydroxy-octanoyl-ACP hydro-lyase (EC 4.2.1.59), no gene assigned. MetaNetX MNXR27664.
- 7-methyl-trans-oct-2-enoyl-ACP + proton + Nicotinamide adenine dinucleotide - reduced -> 7-methyl-octanoyl-ACP + Nicotinamide adenine dinucleotide in the cytosol. 7-methyl-trans-oct-2-enoyl-ACPNAD+ oxidoreductase (A-specific) (EC 1.3.1.9), encoded by U73_RS04565. MetaNetX MNXR27714.
- 7-methyl-octanoyl-ACP + proton + Malonyl-[acyl-carrier protein] -> 9-methyl-3-oxo-decanoyl-ACP + acyl carrier protein + Carbon dioxide in the cytosol. 7-methyl-octanoyl-ACPmalonyl-[acyl-carrier-protein] C-acyltransferase (decarboxylating) (EC 2.3.1.41), encoded by U73_RS04430 and U73_RS04435. MetaNetX MNXR47563.
- 9-methyl-3-oxo-decanoyl-ACP + proton + Nicotinamide adenine dinucleotide phosphate - reduced <-> 9-methyl-3-hydroxy-decanoyl-ACP + Nicotinamide adenine dinucleotide phosphate in the cytosol. 9-methyl-3-oxo-decanoyl-ACPNADP+ oxidoreductase (EC 1.1.1.100), encoded by U73_RS05655. MetaNetX MNXR27667.
- 9-methyl-3-hydroxy-decanoyl-ACP -> 9-methyl-trans-dec-2-enoyl-ACP + Water in the cytosol. 9-methyl-3-hydroxy-decanoyl-ACP hydro-lyase (EC 4.2.1.59), no gene assigned. MetaNetX MNXR27668.
- 9-methyl-trans-dec-2-enoyl-ACP + proton + Nicotinamide adenine dinucleotide - reduced -> 9-methyl-decanoyl-ACP + Nicotinamide adenine dinucleotide in the cytosol. 9-methyl-trans-dec-2-enoyl-ACPNAD+ oxidoreductase (A-specific) (EC 1.3.1.9), encoded by U73_RS04565. MetaNetX MNXR27715.
- 9-methyl-decanoyl-ACP + proton + Malonyl-[acyl-carrier protein] -> 11-methyl-3-oxo-dodecanoyl-ACP + acyl carrier protein + Carbon dioxide in the cytosol. 9-methyl-decanoyl-ACPmalonyl-[acyl-carrier-protein] C-acyltransferase (decarboxylating) (EC 2.3.1.41), encoded by U73_RS04435 and U73_RS04430. MetaNetX MNXR47564.
- 11-methyl-3-oxo-dodecanoyl-ACP + proton + Nicotinamide adenine dinucleotide phosphate - reduced <-> 11-methyl-3-hydroxy-dodecanoyl-ACP + Nicotinamide adenine dinucleotide phosphate in the cytosol. 11-methyl-3-oxo-dodecanoyl-ACPNADP+ oxidoreductase (EC 1.1.1.100), encoded by U73_RS05655. MetaNetX MNXR27671.
- 11-methyl-3-hydroxy-dodecanoyl-ACP -> 11-methyl-trans-dodec-2-enoyl-ACP + Water in the cytosol. 11-methyl-3-hydroxy-dodecanoyl-ACP hydro-lyase (EC 4.2.1.59), no gene assigned. MetaNetX MNXR27672.
- 11-methyl-trans-dodec-2-enoyl-ACP + proton + Nicotinamide adenine dinucleotide - reduced -> 11-methyl-dodecanoyl-ACP + Nicotinamide adenine dinucleotide in the cytosol. 11-methyl-trans-dodec-2-enoyl-ACPNAD+ oxidoreductase (A-specific) (EC 1.3.1.9), encoded by U73_RS04565. MetaNetX MNXR27716.
- 11-methyl-dodecanoyl-ACP + proton + Malonyl-[acyl-carrier protein] -> 13-methyl-3-oxo-tetra-decanoyl-ACP + acyl carrier protein + Carbon dioxide in the cytosol. 11-methyl-dodecanoyl-ACPmalonyl-[acyl-carrier-protein] C-acyltransferase (decarboxylating) (EC 2.3.1.41), encoded by U73_RS04430 and U73_RS04435. MetaNetX MNXR47565.
- 13-methyl-3-oxo-tetra-decanoyl-ACP + proton + Nicotinamide adenine dinucleotide phosphate - reduced <-> 13-methyl-3-hydroxy-tetra-decanoyl-ACP + Nicotinamide adenine dinucleotide phosphate in the cytosol. 13-methyl-3-oxo-tetra-decanoyl-ACPNADP+ oxidoreductase (EC 1.1.1.100), encoded by U73_RS05655. MetaNetX MNXR27675.
- 13-methyl-3-hydroxy-tetra-decanoyl-ACP -> 13-methyl-trans-tetra-dec-2-enoyl-ACP + Water in the cytosol. 13-methyl-3-hydroxy-tetra-decanoyl-ACP hydro-lyase (EC 4.2.1.59), no gene assigned. MetaNetX MNXR27676.
- 13-methyl-trans-tetra-dec-2-enoyl-ACP + proton + Nicotinamide adenine dinucleotide - reduced -> 13-methyl-tetra-decanoyl-ACP + Nicotinamide adenine dinucleotide in the cytosol. 13-methyl-trans-tetra-dec-2-enoyl-ACPNAD+ oxidoreductase (A-specific) (EC 1.3.1.9), encoded by U73_RS04565. MetaNetX MNXR27717.
- 13-methyl-tetra-decanoyl-ACP + proton + Malonyl-[acyl-carrier protein] -> 15-methyl-3-oxo-hexa-decanoyl-ACP + acyl carrier protein + Carbon dioxide in the cytosol. 13-methyl-tetra-decanoyl-ACPmalonyl-[acyl-carrier-protein] C-acyltransferase (decarboxylating) (EC 2.3.1.41), encoded by U73_RS04430 and U73_RS04435. MetaNetX MNXR47566.
- 15-methyl-3-oxo-hexa-decanoyl-ACP + proton + Nicotinamide adenine dinucleotide phosphate - reduced <-> 15-methyl-3-hydroxy-hexa-decanoyl-ACP + Nicotinamide adenine dinucleotide phosphate in the cytosol. 15-methyl-3-oxo-hexa-decanoyl-ACPNADP+ oxidoreductase (EC 1.1.1.100), encoded by U73_RS05655. MetaNetX MNXR27679.
- 15-methyl-3-hydroxy-hexa-decanoyl-ACP -> 15-methyl-trans-hexa-dec-2-enoyl-ACP + Water in the cytosol. 15-methyl-3-hydroxy-hexa-decanoyl-ACP hydro-lyase (EC 4.2.1.59), no gene assigned. MetaNetX MNXR27680.
- 15-methyl-trans-hexa-dec-2-enoyl-ACP + proton + Nicotinamide adenine dinucleotide - reduced -> 15-methyl-hexa-decanoyl-ACP + Nicotinamide adenine dinucleotide in the cytosol. 15-methyl-trans-hexa-dec-2-enoyl-ACPNAD+ oxidoreductase (A-specific) (EC 1.3.1.9), encoded by U73_RS04565. MetaNetX MNXR27718.
- 2-methylbutanoyl-ACP,2-methylbutyryl-ACP + proton + Malonyl-[acyl-carrier protein] -> 4-methyl-3-oxo-hexanoyl-ACP + acyl carrier protein + Carbon dioxide in the cytosol. 4-methyl-3-oxo-hexanoyl-ACPmalonyl-[acyl-carrier-protein] C-acyltransferase (decarboxylating) (EC 2.3.1.41), encoded by U73_RS04430 and U73_RS04435. MetaNetX MNXR47554.
- 4-methyl-3-oxo-hexanoyl-ACP + proton + Nicotinamide adenine dinucleotide phosphate - reduced <-> 4-methyl-3-hydroxy-hexanoyl-ACP + Nicotinamide adenine dinucleotide phosphate in the cytosol. 4-methyl-3-oxo-hexanoyl-ACPNADP+ oxidoreductase (EC 1.1.1.100), encoded by U73_RS05655. MetaNetX MNXR27634.
- 4-methyl-3-hydroxy-hexanoyl-ACP -> 4-methyl-trans-hex-2-enoyl-ACP + Water in the cytosol. 4-methyl-3-hydroxy-hexanoyl-ACP hydro-lyase (EC 4.2.1.59), no gene assigned. MetaNetX MNXR27635.
- 4-methyl-trans-hex-2-enoyl-ACP + proton + Nicotinamide adenine dinucleotide - reduced -> 4-methyl-hexanoyl-ACP + Nicotinamide adenine dinucleotide in the cytosol. 4-methyl-trans-hex-2-enoyl-ACPNAD+ oxidoreductase (A-specific) (EC 1.3.1.9), encoded by U73_RS04565. MetaNetX MNXR27707.
- 4-methyl-hexanoyl-ACP + proton + Malonyl-[acyl-carrier protein] -> 6-methyl-3-oxo-octanoyl-ACP + acyl carrier protein + Carbon dioxide in the cytosol. 4-methyl-hexanoyl-ACPmalonyl-[acyl-carrier-protein] C-acyltransferase (decarboxylating) (EC 2.3.1.41), encoded by U73_RS04430 and U73_RS04435. MetaNetX MNXR47555.
- 6-methyl-3-oxo-octanoyl-ACP + proton + Nicotinamide adenine dinucleotide phosphate - reduced <-> 6-methyl-3-hydroxy-octanoyl-ACP + Nicotinamide adenine dinucleotide phosphate in the cytosol. 6-methyl-3-oxo-octanoyl-ACPNADP+ oxidoreductase (EC 1.1.1.100), encoded by U73_RS05655. MetaNetX MNXR27638.
- 6-methyl-3-hydroxy-octanoyl-ACP -> 6-methyl-trans-oct-2-enoyl-ACP + Water in the cytosol. 6-methyl-3-hydroxy-octanoyl-ACP hydro-lyase (EC 4.2.1.59), no gene assigned. MetaNetX MNXR27639.
- 6-methyl-trans-oct-2-enoyl-ACP + proton + Nicotinamide adenine dinucleotide - reduced -> 6-methyl-octanoyl-ACP + Nicotinamide adenine dinucleotide in the cytosol. 6-methyl-trans-oct-2-enoyl-ACPNAD+ oxidoreductase (A-specific) (EC 1.3.1.9), encoded by U73_RS04565. MetaNetX MNXR27708.
- 6-methyl-octanoyl-ACP + proton + Malonyl-[acyl-carrier protein] -> 8-methyl-3-oxo-decanoyl-ACP + acyl carrier protein + Carbon dioxide in the cytosol. 6-methyl-octanoyl-ACPmalonyl-[acyl-carrier-protein] C-acyltransferase (decarboxylating) (EC 2.3.1.41), encoded by U73_RS04430 and U73_RS04435. MetaNetX MNXR47556.
- 8-methyl-3-oxo-decanoyl-ACP + proton + Nicotinamide adenine dinucleotide phosphate - reduced <-> 8-methyl-3-hydroxy-decanoyl-ACP + Nicotinamide adenine dinucleotide phosphate in the cytosol. 8-methyl-3-oxo-decanoyl-ACPNADP+ oxidoreductase (EC 1.1.1.100), encoded by U73_RS05655. MetaNetX MNXR27642.
- 8-methyl-3-hydroxy-decanoyl-ACP -> 8-methyl-trans-dec-2-enoyl-ACP + Water in the cytosol. 8-methyl-3-hydroxy-decanoyl-ACP hydro-lyase (EC 4.2.1.59), no gene assigned. MetaNetX MNXR27643.
- 8-methyl-trans-dec-2-enoyl-ACP + proton + Nicotinamide adenine dinucleotide - reduced -> 8-methyl-decanoyl-ACP + Nicotinamide adenine dinucleotide in the cytosol. 8-methyl-trans-dec-2-enoyl-ACPNAD+ oxidoreductase (A-specific) (EC 1.3.1.9), encoded by U73_RS04565. MetaNetX MNXR27709.
- 8-methyl-decanoyl-ACP + proton + Malonyl-[acyl-carrier protein] -> 10-methyl-3-oxo-dodecanoyl-ACP + acyl carrier protein + Carbon dioxide in the cytosol. 8-methyl-decanoyl-ACPmalonyl-[acyl-carrier-protein] C-acyltransferase (decarboxylating) (EC 2.3.1.41), encoded by U73_RS04430 and U73_RS04435. MetaNetX MNXR47557.
- 10-methyl-3-oxo-dodecanoyl-ACP + proton + Nicotinamide adenine dinucleotide phosphate - reduced <-> 10-methyl-3-hydroxy-dodecanoyl-ACP + Nicotinamide adenine dinucleotide phosphate in the cytosol. 10-methyl-3-oxo-dodecanoyl-ACPNADP+ oxidoreductase (EC 1.1.1.100), encoded by U73_RS05655. MetaNetX MNXR27646.
- 10-methyl-3-hydroxy-dodecanoyl-ACP -> 10-methyl-trans-dodec-2-enoyl-ACP + Water in the cytosol. 10-methyl-3-hydroxy-dodecanoyl-ACP hydro-lyase (EC 4.2.1.59), no gene assigned. MetaNetX MNXR27647.
- 10-methyl-trans-dodec-2-enoyl-ACP + proton + Nicotinamide adenine dinucleotide - reduced -> 10-methyl-dodecanoyl-ACP + Nicotinamide adenine dinucleotide in the cytosol. 10-methyl-trans-dodec-2-enoyl-ACPNAD+ oxidoreductase (A-specific) (EC 1.3.1.9), encoded by U73_RS04565. MetaNetX MNXR27710.
- 10-methyl-dodecanoyl-ACP + proton + Malonyl-[acyl-carrier protein] -> 12-methyl-3-oxo-tetra-decanoyl-ACP + acyl carrier protein + Carbon dioxide in the cytosol. 10-methyl-dodecanoyl-ACPmalonyl-[acyl-carrier-protein] C-acyltransferase (decarboxylating) (EC 2.3.1.41), encoded by U73_RS04430 and U73_RS04435. MetaNetX MNXR47558.
- 12-methyl-3-oxo-tetra-decanoyl-ACP + proton + Nicotinamide adenine dinucleotide phosphate - reduced <-> 12-methyl-3-hydroxy-tetra-decanoyl-ACP + Nicotinamide adenine dinucleotide phosphate in the cytosol. 12-methyl-3-oxo-tetra-decanoyl-ACPNADP+ oxidoreductase (EC 1.1.1.100), encoded by U73_RS05655. MetaNetX MNXR27650.
- 12-methyl-3-hydroxy-tetra-decanoyl-ACP -> 12-methyl-trans-tetra-dec-2-enoyl-ACP + Water in the cytosol. 12-methyl-3-hydroxy-tetra-decanoyl-ACP hydro-lyase (EC 4.2.1.59), no gene assigned. MetaNetX MNXR27651.
- 12-methyl-trans-tetra-dec-2-enoyl-ACP + proton + Nicotinamide adenine dinucleotide - reduced -> 12-methyl-tetra-decanoyl-ACP + Nicotinamide adenine dinucleotide in the cytosol. 12-methyl-trans-tetra-dec-2-enoyl-ACPNAD+ oxidoreductase (A-specific) (EC 1.3.1.9), encoded by U73_RS04565. MetaNetX MNXR27711.
- 12-methyl-tetra-decanoyl-ACP + proton + Malonyl-[acyl-carrier protein] -> 14-methyl-3-oxo-hexa-decanoyl-ACP + acyl carrier protein + Carbon dioxide in the cytosol. 12-methyl-tetra-decanoyl-ACPmalonyl-[acyl-carrier-protein] C-acyltransferase (decarboxylating) (EC 2.3.1.41), encoded by U73_RS04430 and U73_RS04435. MetaNetX MNXR47559.
- 14-methyl-3-oxo-hexa-decanoyl-ACP + proton + Nicotinamide adenine dinucleotide phosphate - reduced <-> 14-methyl-3-hydroxy-hexa-decanoyl-ACP + Nicotinamide adenine dinucleotide phosphate in the cytosol. 14-methyl-3-oxo-hexa-decanoyl-ACPNADP+ oxidoreductase (EC 1.1.1.100), encoded by U73_RS05655. MetaNetX MNXR27654.
- 14-methyl-3-hydroxy-hexa-decanoyl-ACP -> 14-methyl-trans-hexa-dec-2-enoyl-ACP + Water in the cytosol. 14-methyl-3-hydroxy-hexa-decanoyl-ACP hydro-lyase (EC 4.2.1.59), no gene assigned. MetaNetX MNXR27655.
- 14-methyl-trans-hexa-dec-2-enoyl-ACP + proton + Nicotinamide adenine dinucleotide - reduced -> 14-methyl-hexa-decanoyl-ACP + Nicotinamide adenine dinucleotide in the cytosol. 14-methyl-trans-hexa-dec-2-enoyl-ACPNAD+ oxidoreductase (A-specific) (EC 1.3.1.9), encoded by U73_RS04565. MetaNetX MNXR27712.
- proton + Nicotinamide adenine dinucleotide - reduced + trans-Oct-2-enoyl-CoA -> Nicotinamide adenine dinucleotide + Octanoyl-CoA (n-C8:0CoA) in the cytosol. acyl-CoA dehydrogenase (octanoyl-CoA), reversed (EC 1.3.8.7, 1.3.8.8), encoded by U73_RS14090 or U73_RS11165. MetaNetX MNXR415.
- trans-Dec-2-enoyl-CoA + proton + Nicotinamide adenine dinucleotide - reduced -> Decanoyl-CoA (n-C10:0CoA) + Nicotinamide adenine dinucleotide in the cytosol. acyl-CoA dehydrogenase (decanoyl-CoA), reversed (EC 1.3.8.7, 1.3.8.8), encoded by U73_RS14090 or U73_RS11165. MetaNetX MNXR417.
- trans-Dodec-2-enoyl-CoA + proton + Nicotinamide adenine dinucleotide - reduced -> Dodecanoyl-CoA (n-C12:0CoA) + Nicotinamide adenine dinucleotide in the cytosol. acyl-CoA dehydrogenase (dodecanoyl-CoA), reversed (EC 1.3.8.7, 1.3.8.8), encoded by U73_RS14090 or U73_RS11165. MetaNetX MNXR419.
- proton + Nicotinamide adenine dinucleotide - reduced + trans-Tetradec-2-enoyl-CoA -> Nicotinamide adenine dinucleotide + Tetradecanoyl-CoA (n-C14:0CoA) in the cytosol. acyl-CoA dehydrogenase (tetradecanoyl-CoA), reversed (EC 1.3.8.7, 1.3.8.8), encoded by U73_RS14090 or U73_RS11165. MetaNetX MNXR421.
- proton + trans-Hexadec-2-enoyl-CoA + Nicotinamide adenine dinucleotide - reduced -> Nicotinamide adenine dinucleotide + Palmitoyl-CoA (n-C16:0CoA) in the cytosol. acyl-CoA dehydrogenase (hexadecanoyl-CoA), irreversible (EC 1.3.8.7, 1.3.8.8), encoded by U73_RS11165 or U73_RS14090. MetaNetX MNXR423.
- 10-methyl-trans-undec-2-enoyl-ACP + proton + Nicotinamide adenine dinucleotide - reduced -> 10-methyl-undecanoyl-ACP + Nicotinamide adenine dinucleotide in the cytosol. 10-methyl-trans-undec-2-enoyl-ACPNAD+ oxidoreductase (A-specific) (EC 1.3.1.9), encoded by U73_RS04565. MetaNetX MNXR27722.
- 10-methyl-undecanoyl-ACP + proton + Malonyl-[acyl-carrier protein] -> 12-methyl-3-oxo-tridecanoyl-ACP + acyl carrier protein + Carbon dioxide in the cytosol. 10-methyl-undecanoyl-ACPmalonyl-[acyl-carrier-protein] C-acyltransferase (decarboxylating) (EC 2.3.1.41), encoded by U73_RS04430 and U73_RS04435. MetaNetX MNXR47572.
- 12-methyl-3-oxo-tridecanoyl-ACP + proton + Nicotinamide adenine dinucleotide phosphate - reduced <-> 12-methyl-3-hydroxy-tridecanoyl-ACP + Nicotinamide adenine dinucleotide phosphate in the cytosol. 12-methyl-3-oxo-tridecanoyl-ACPNADP+ oxidoreductase (EC 1.1.1.100), encoded by U73_RS05655. MetaNetX MNXR27700.
- 12-methyl-trans-tridec-2-enoyl-ACP + proton + Nicotinamide adenine dinucleotide - reduced -> 12-methyl-tridecanoyl-ACP + Nicotinamide adenine dinucleotide in the cytosol. 12-methyl-trans-tridec-2-enoyl-ACPNAD+ oxidoreductase (A-specific) (EC 1.3.1.9), encoded by U73_RS04565. MetaNetX MNXR27723.
- 12-methyl-tridecanoyl-ACP + proton + Malonyl-[acyl-carrier protein] -> 14-methyl-3-oxo-pentadecanoyl-ACP + acyl carrier protein + Carbon dioxide in the cytosol. 12-methyl-tridecanoyl-ACPmalonyl-[acyl-carrier-protein] C-acyltransferase (decarboxylating) (EC 2.3.1.41), encoded by U73_RS04435 and U73_RS04430. MetaNetX MNXR47573.
- 14-methyl-3-oxo-pentadecanoyl-ACP + proton + Nicotinamide adenine dinucleotide phosphate - reduced <-> 14-methyl-3-hydroxy-pentadecanoyl-ACP + Nicotinamide adenine dinucleotide phosphate in the cytosol. 14-methyl-3-oxo-pentadecanoyl-ACPNADP+ oxidoreductase (EC 1.1.1.100), encoded by U73_RS05655. MetaNetX MNXR27704.
- 14-methyl-trans-pentadec-2-enoyl-ACP + proton + Nicotinamide adenine dinucleotide - reduced -> 14-methyl-pentadecanoyl-ACP + Nicotinamide adenine dinucleotide in the cytosol. 14-methyl-trans-pentadec-2-enoyl-ACPNAD+ oxidoreductase (A-specific) (EC 1.3.1.9), encoded by U73_RS04565. MetaNetX MNXR27724.
- 4-methyl-trans-pent-2-enoyl-ACP + proton + Nicotinamide adenine dinucleotide - reduced -> 4-methyl-pentanoyl-ACP + Nicotinamide adenine dinucleotide in the cytosol. 4-methyl-trans-pent-2-enoyl-ACPNAD+ oxidoreductase (A-specific) (EC 1.3.1.9), encoded by U73_RS04565. MetaNetX MNXR27719.
- 4-methyl-pentanoyl-ACP + proton + Malonyl-[acyl-carrier protein] -> 6-methyl-3-oxo-heptanoyl-ACP + acyl carrier protein + Carbon dioxide in the cytosol. 4-methyl-pentanoyl-ACPmalonyl-[acyl-carrier-protein] C-acyltransferase (decarboxylating) (EC 2.3.1.41), encoded by U73_RS04435 and U73_RS04430. MetaNetX MNXR47569.
- 6-methyl-3-oxo-heptanoyl-ACP + proton + Nicotinamide adenine dinucleotide phosphate - reduced <-> 6-methyl-3-hydroxy-heptanoyl-ACP + Nicotinamide adenine dinucleotide phosphate in the cytosol. 6-methyl-3-oxo-heptanoyl-ACPNADP+ oxidoreductase (EC 1.1.1.100), encoded by U73_RS05655. MetaNetX MNXR27688.
- 6-methyl-trans-hept-2-enoyl-ACP + proton + Nicotinamide adenine dinucleotide - reduced -> 6-methyl-heptanoyl-ACP + Nicotinamide adenine dinucleotide in the cytosol. 6-methyl-trans-hept-2-enoyl-ACPNAD+ oxidoreductase (A-specific) (EC 1.3.1.9), encoded by U73_RS04565. MetaNetX MNXR27720.
- 6-methyl-heptanoyl-ACP + proton + Malonyl-[acyl-carrier protein] -> 8-methyl-3-oxo-nonanoyl-ACP + acyl carrier protein + Carbon dioxide in the cytosol. 6-methyl-heptanoyl-ACPmalonyl-[acyl-carrier-protein] C-acyltransferase (decarboxylating) (EC 2.3.1.41), encoded by U73_RS04430 and U73_RS04435. MetaNetX MNXR47570.
- 8-methyl-3-oxo-nonanoyl-ACP + proton + Nicotinamide adenine dinucleotide phosphate - reduced <-> 8-methyl-3-hydroxy-nonanoyl-ACP + Nicotinamide adenine dinucleotide phosphate in the cytosol. 8-methyl-3-oxo-nonanoyl-ACPNADP+ oxidoreductase (EC 1.1.1.100), encoded by U73_RS05655. MetaNetX MNXR27692.
- 8-methyl-trans-non-2-enoyl-ACP + proton + Nicotinamide adenine dinucleotide - reduced -> 8-methyl-nonanoyl-ACP + Nicotinamide adenine dinucleotide in the cytosol. 8-methyl-trans-non-2-enoyl-ACPNAD+ oxidoreductase (A-specific) (EC 1.3.1.9), encoded by U73_RS04565. MetaNetX MNXR27721.
- 8-methyl-nonanoyl-ACP + proton + Malonyl-[acyl-carrier protein] -> 10-methyl-3-oxo-undecanoyl-ACP + acyl carrier protein + Carbon dioxide in the cytosol. 8-methyl-nonanoyl-ACPmalonyl-[acyl-carrier-protein] C-acyltransferase (decarboxylating) (EC 2.3.1.41), encoded by U73_RS04435 and U73_RS04430. MetaNetX MNXR47571.
- 10-methyl-3-oxo-undecanoyl-ACP + proton + Nicotinamide adenine dinucleotide phosphate - reduced <-> 10-methyl-3-hydroxy-undecanoyl-ACP + Nicotinamide adenine dinucleotide phosphate in the cytosol. 10-methyl-3-oxo-undecanoyl-ACPNADP+ oxidoreductase (EC 1.1.1.100), encoded by U73_RS05655. MetaNetX MNXR27696.
- 2-methylcrotonoyl-CoA(4-) + Water <-> (2S,3S)-3-hydroxy-2-methylbutanoyl-CoA(4-) in the cytosol. 2-Methylprop-2-enoyl-CoA (2-Methylbut-2-enoyl-CoA) (EC 4.2.1.17), encoded by U73_RS14370. MetaNetX MNXR1873.
- (2S,3S)-3-hydroxy-2-methylbutanoyl-CoA(4-) + Nicotinamide adenine dinucleotide <-> 2-methylacetoacetyl-CoA(4-) + proton + Nicotinamide adenine dinucleotide - reduced in the cytosol. 3-hydroxyacyl-CoA dehydrogenase (2-Methylacetoacetyl-CoA) (EC 1.1.1.35), encoded by (U73_RS14370 or U73_RS11470) and U73_RS14370. MetaNetX MNXR2909.
- ATP + Coenzyme A + tetradecanoate (n-C14:0) -> AMP + Diphosphate + Tetradecanoyl-CoA (n-C14:0CoA) in the cytosol. Fatty-Acid- Coenzyme A Ligase (Tetradecanoate) (EC 6.2.1.3), encoded by U73_RS14380 or U73_RS14110 or U73_RS16000.
- ATP + Coenzyme A + Hexadecanoate (n-C16:0) -> AMP + Palmitoyl-CoA (n-C16:0CoA) + Diphosphate in the cytosol. C160 Fatty Acid Activation (EC 6.2.1.3), encoded by U73_RS16000 or U73_RS14110 or U73_RS14380.
- ATP + Coenzyme A + Hexadecenoate (n-C16:1) <-> AMP + Hexadecenoyl-CoA (n-C16:1CoA) + Diphosphate in the cytosol. Fatty-Acid- Coenzyme A Ligase (Hexadecenoate), encoded by U73_RS14380 or U73_RS16000 or U73_RS14110. MetaNetX MNXR99156.
- ATP + Coenzyme A + octadecanoate (n-C18:0) -> AMP + Diphosphate + Stearoyl-CoA (n-C18:0CoA) in the cytosol. C180 Fatty Acid Activation (EC 6.2.1.3), encoded by U73_RS14110 or U73_RS16000 or U73_RS14380.
- ATP + Coenzyme A + octadecenoate (n-C18:1) -> AMP + Octadecenoyl-CoA (n-C18:1CoA) + Diphosphate in the cytosol. C181 Fatty Acid Activation (EC 6.2.1.3), encoded by U73_RS16000 or U73_RS14110 or U73_RS14380.
- ATP + Coenzyme A + Fatty acid (Anteiso-C15:0) <-> fa4coa,Anteiso-C15:0 CoA Anteisopentadecanoyl-CoA + AMP + Diphosphate in the cytosol. fatty-acid--CoA ligase (ANTEISO15) (EC 6.2.1.3), encoded by U73_RS16000 or U73_RS14110 or U73_RS14380. MetaNetX MNXR27602.
- ATP + Coenzyme A + Fatty acid (Anteiso-C17:0) <-> fa12coa,Anteiso-C17:0 CoA Anteisoheptadecanoyl-CoA + AMP + Diphosphate in the cytosol. fatty-acid--CoA ligase (ANTEISO17) (EC 6.2.1.3), encoded by U73_RS14380 or U73_RS16000 or U73_RS14110. MetaNetX MNXR27605.
- ATP + Coenzyme A + Fatty acid (Iso-C14:0) <-> AMP + fa1coa,Iso-C14:0 CoA Isotetradecanoyl-CoA + Diphosphate in the cytosol. fatty-acid--CoA ligase (ISO14) (EC 6.2.1.3), encoded by U73_RS14110 or U73_RS16000 or U73_RS14380. MetaNetX MNXR27601.
- ATP + Coenzyme A + Fatty acid (Iso-C15:0) <-> AMP + fa3coa,Iso-C15:0 CoA Isopentadecanoyl-CoA + Diphosphate in the cytosol. fatty-acid--CoA ligase (ISO15) (EC 6.2.1.3), encoded by U73_RS14380 or U73_RS14110 or U73_RS16000. MetaNetX MNXR27603.
- ATP + Coenzyme A + Fatty acid (iso-C16:0) <-> AMP + fa6coa,Iso-C16:0 CoA Isohexadecanoyl-CoA + Diphosphate in the cytosol. fatty-acid--CoA ligase (ISO16) (EC 6.2.1.3), encoded by U73_RS14380 or U73_RS16000 or U73_RS14110. MetaNetX MNXR27604.
- ATP + Coenzyme A + Fatty acid (Iso-C17:0) <-> AMP + fa11coa, Iso-C17:0 CoA Isoheptadecanoyl-CoA + Diphosphate in the cytosol. fatty-acid--CoA ligase (ISO17) (EC 6.2.1.3), encoded by U73_RS14380 or U73_RS14110 or U73_RS16000. MetaNetX MNXR27606.
- Acetoacetyl-CoA + proton + Nicotinamide adenine dinucleotide - reduced <-> (S)-3-hydroxybutanoyl-CoA(4-) + Nicotinamide adenine dinucleotide in the cytosol. 3-hydroxyacyl-CoA dehydrogenase (acetoacetyl-CoA) (EC 1.1.1.35), encoded by U73_RS14370 and (U73_RS14370 or U73_RS11470). MetaNetX MNXR2899.
- 3-Oxohexanoyl-CoA + proton + Nicotinamide adenine dinucleotide - reduced <-> (S)-3-Hydroxyhexanoyl-CoA + Nicotinamide adenine dinucleotide in the cytosol. 3-hydroxyacyl-CoA dehydrogenase (3-oxohexanoyl-CoA) (EC 1.1.1.35), encoded by (U73_RS11470 or U73_RS14370) and U73_RS14370. MetaNetX MNXR2901.
- 3-Oxooctanoyl-CoA + proton + Nicotinamide adenine dinucleotide - reduced <-> (S)-3-Hydroxyoctanoyl-CoA + Nicotinamide adenine dinucleotide in the cytosol. 3-hydroxyacyl-CoA dehydrogenase (3-oxooctanoyl-CoA) (EC 1.1.1.35), encoded by U73_RS14370 and (U73_RS14370 or U73_RS11470). MetaNetX MNXR2902.
- 3-Oxodecanoyl-CoA + proton + Nicotinamide adenine dinucleotide - reduced <-> (S)-3-Hydroxydecanoyl-CoA + Nicotinamide adenine dinucleotide in the cytosol. 3-hydroxyacyl-CoA dehydrogenase (3-oxodecanoyl-CoA) (EC 1.1.1.35), encoded by (U73_RS14370 or U73_RS11470) and U73_RS14370. MetaNetX MNXR2903.
- 3-Oxododecanoyl-CoA + proton + Nicotinamide adenine dinucleotide - reduced <-> (S)-3-Hydroxydodecanoyl-CoA + Nicotinamide adenine dinucleotide in the cytosol. 3-hydroxyacyl-CoA dehydrogenase (3-oxododecanoyl-CoA) (EC 1.1.1.35), encoded by U73_RS14370 and (U73_RS14370 or U73_RS11470). MetaNetX MNXR2904.
- 3-Oxotetradecanoyl-CoA + proton + Nicotinamide adenine dinucleotide - reduced <-> (S)-3-Hydroxytetradecanoyl-CoA + Nicotinamide adenine dinucleotide in the cytosol. 3-hydroxyacyl-CoA dehydrogenase (3-oxotetradecanoyl-CoA) (EC 1.1.1.35), encoded by U73_RS14370 and (U73_RS14370 or U73_RS11470). MetaNetX MNXR2905.
- 3-oxopalmitoyl-CoA(4-) + proton + Nicotinamide adenine dinucleotide - reduced <-> (S)-3-Hydroxyhexadecanoyl-CoA + Nicotinamide adenine dinucleotide in the cytosol. 3-hydroxyacyl-CoA dehydrogenase (3-oxohexadecanoyl-CoA) (EC 1.1.1.35), encoded by U73_RS14370 and (U73_RS14370 or U73_RS11470). MetaNetX MNXR2906.
- (3S)-3-Hydroxyadipyl-CoA + Nicotinamide adenine dinucleotide -> proton + Nicotinamide adenine dinucleotide - reduced + 3-Oxoadipyl-CoA in the cytosol. 3-hydroxyadipyl-CoA dehydrogenase (NADH) (EC 1.1.1.35), encoded by U73_RS14370 and (U73_RS11470 or U73_RS14370). MetaNetX MNXR60328.
- Acetyl-ACP + proton + Malonyl-[acyl-carrier protein] -> acyl carrier protein + Acetoacetyl-ACP + Carbon dioxide in the cytosol. beta-ketoacyl-ACP synthase (EC 2.3.1.41), encoded by U73_RS04435 and U73_RS04430. MetaNetX MNXR83172.
- Acetoacetyl-ACP + proton + Nicotinamide adenine dinucleotide phosphate - reduced <-> (3R)-3-Hydroxyacyl-[acyl-carrier protein] + Nicotinamide adenine dinucleotide phosphate in the cytosol. 3-oxoacyl-[acyl-carrier-protein] reductase (n-C4:0) (EC 1.1.1.100), encoded by U73_RS05655. MetaNetX MNXR74285.
- (3R)-3-Hydroxyacyl-[acyl-carrier protein] -> But-2-enoyl-[acyl-carrier protein] + Water in the cytosol. 3-hydroxyacyl-[acyl-carrier-protein] dehydratase (n-C4:0) (EC 4.2.1.59), no gene assigned. MetaNetX MNXR71008.
- But-2-enoyl-[acyl-carrier protein] + proton + Nicotinamide adenine dinucleotide - reduced -> Butyryl-ACP (n-C4:0ACP) + Nicotinamide adenine dinucleotide in the cytosol. enoyl-[acyl-carrier-protein] reductase (NADH) (n-C4:0) (EC 1.3.1.9), encoded by U73_RS04565.
- Butyryl-ACP (n-C4:0ACP) + proton + Malonyl-[acyl-carrier protein] -> 3-Oxohexanoyl-[acyl-carrier protein] + acyl carrier protein + Carbon dioxide in the cytosol. 3-oxoacyl-[acyl-carrier-protein] synthase (n-C6:0) (EC 2.3.1.41), encoded by U73_RS04435 and U73_RS04430. MetaNetX MNXR81385.
- 3-Oxohexanoyl-[acyl-carrier protein] + proton + Nicotinamide adenine dinucleotide phosphate - reduced <-> (R)-3-Hydroxyhexanoyl-[acyl-carrier protein] + Nicotinamide adenine dinucleotide phosphate in the cytosol. 3-oxoacyl-[acyl-carrier-protein] reductase (n-C6:0) (EC 1.1.1.100), encoded by U73_RS05655. MetaNetX MNXR68190.
- (R)-3-Hydroxyhexanoyl-[acyl-carrier protein] -> Water + trans-Hex-2-enoyl-[acyl-carrier protein] in the cytosol. 3-hydroxyacyl-[acyl-carrier-protein] dehydratase (n-C6:0) (EC 4.2.1.59), no gene assigned. MetaNetX MNXR68177.
- proton + Nicotinamide adenine dinucleotide - reduced + trans-Hex-2-enoyl-[acyl-carrier protein] -> Hexanoyl-ACP (n-C6:0ACP) + Nicotinamide adenine dinucleotide in the cytosol. enoyl-[acyl-carrier-protein] reductase (NADH) (n-C6:0) (EC 1.3.1.9), encoded by U73_RS04565. MetaNetX MNXR68780.
- proton + Hexanoyl-ACP (n-C6:0ACP) + Malonyl-[acyl-carrier protein] -> 3-Oxooctanoyl-[acyl-carrier protein] + acyl carrier protein + Carbon dioxide in the cytosol. 3-oxoacyl-[acyl-carrier-protein] synthase (n-C8:0) (EC 2.3.1.41), encoded by U73_RS04435 and U73_RS04430. MetaNetX MNXR81386.
- 3-Oxooctanoyl-[acyl-carrier protein] + proton + Nicotinamide adenine dinucleotide phosphate - reduced <-> (R)-3-Hydroxyoctanoyl-[acyl-carrier protein] + Nicotinamide adenine dinucleotide phosphate in the cytosol. 3-oxoacyl-[acyl-carrier-protein] reductase (n-C8:0) (EC 1.1.1.100), encoded by U73_RS05655. MetaNetX MNXR68191.
- (R)-3-Hydroxyoctanoyl-[acyl-carrier protein] -> Water + trans-Oct-2-enoyl-[acyl-carrier protein] in the cytosol. 3-hydroxyacyl-[acyl-carrier-protein] dehydratase (n-C8:0) (EC 4.2.1.59), no gene assigned. MetaNetX MNXR68178.
- proton + Nicotinamide adenine dinucleotide - reduced + trans-Oct-2-enoyl-[acyl-carrier protein] -> Nicotinamide adenine dinucleotide + Octanoyl-ACP (n-C8:0ACP) in the cytosol. enoyl-[acyl-carrier-protein] reductase (NADH) (n-C8:0) (EC 1.3.1.9), encoded by U73_RS04565. MetaNetX MNXR68782.
- proton + Malonyl-[acyl-carrier protein] + Octanoyl-ACP (n-C8:0ACP) -> 3-Oxodecanoyl-[acyl-carrier protein] + acyl carrier protein + Carbon dioxide in the cytosol. 3-oxoacyl-[acyl-carrier-protein] synthase (n-C10:0) (EC 2.3.1.41), encoded by U73_RS04430 and U73_RS04435. MetaNetX MNXR81380.
- 3-Oxodecanoyl-[acyl-carrier protein] + proton + Nicotinamide adenine dinucleotide phosphate - reduced <-> (R)-3-Hydroxydecanoyl-[acyl-carrier protein] + Nicotinamide adenine dinucleotide phosphate in the cytosol. 3-oxoacyl-[acyl-carrier-protein] reductase (n-C10:0) (EC 1.1.1.100), encoded by U73_RS05655. MetaNetX MNXR68183.
- (R)-3-Hydroxydecanoyl-[acyl-carrier protein] -> Water + trans-Dec-2-enoyl-[acyl-carrier protein] in the cytosol. 3-hydroxyacyl-[acyl-carrier-protein] dehydratase (n-C10:0) (EC 4.2.1.59), no gene assigned. MetaNetX MNXR68167.
- proton + Nicotinamide adenine dinucleotide - reduced + trans-Dec-2-enoyl-[acyl-carrier protein] -> Decanoyl-ACP (n-C10:0ACP) + Nicotinamide adenine dinucleotide in the cytosol. enoyl-[acyl-carrier-protein] reductase (NADH) (n-C10:0) (EC 1.3.1.9), encoded by U73_RS04565. MetaNetX MNXR68768.
- Decanoyl-ACP (n-C10:0ACP) + proton + Malonyl-[acyl-carrier protein] -> 3-Oxododecanoyl-[acyl-carrier protein] + acyl carrier protein + Carbon dioxide in the cytosol. 3-oxoacyl-[acyl-carrier-protein] synthase (n-C12:0) (EC 2.3.1.41), encoded by U73_RS04430 and U73_RS04435. MetaNetX MNXR81381.
- 3-Oxododecanoyl-[acyl-carrier protein] + proton + Nicotinamide adenine dinucleotide phosphate - reduced <-> (R)-3-Hydroxydodecanoyl-[acyl-carrier protein] + Nicotinamide adenine dinucleotide phosphate in the cytosol. 3-oxoacyl-[acyl-carrier-protein] reductase (n-C12:0) (EC 1.1.1.100), encoded by U73_RS05655. MetaNetX MNXR68184.
- (R)-3-Hydroxydodecanoyl-[acyl-carrier protein] -> Water + trans-Dodec-2-enoyl-[acyl-carrier protein] in the cytosol. 3-hydroxyacyl-[acyl-carrier-protein] dehydratase (n-C12:0) (EC 4.2.1.59), no gene assigned. MetaNetX MNXR68168.
- proton + Nicotinamide adenine dinucleotide - reduced + trans-Dodec-2-enoyl-[acyl-carrier protein] -> Dodecanoyl-ACP (n-C12:0ACP) + Nicotinamide adenine dinucleotide in the cytosol. enoyl-[acyl-carrier-protein] reductase (NADH) (n-C12:0) (EC 1.3.1.9), encoded by U73_RS04565. MetaNetX MNXR68770.
- Dodecanoyl-ACP (n-C12:0ACP) + proton + Malonyl-[acyl-carrier protein] -> 3-Oxotetradecanoyl-[acyl-carrier protein] + acyl carrier protein + Carbon dioxide in the cytosol. 3-oxoacyl-[acyl-carrier-protein] synthase (n-C14:0) (EC 2.3.1.41), encoded by U73_RS04435 and U73_RS04430. MetaNetX MNXR81382.
- 3-Oxotetradecanoyl-[acyl-carrier protein] + proton + Nicotinamide adenine dinucleotide phosphate - reduced <-> (R)-3-Hydroxytetradecanoyl-[acyl-carrier protein] + Nicotinamide adenine dinucleotide phosphate in the cytosol. 3-oxoacyl-[acyl-carrier-protein] reductase (n-C14:0) (EC 1.1.1.100), encoded by U73_RS05655. MetaNetX MNXR68185.
- (R)-3-Hydroxytetradecanoyl-[acyl-carrier protein] -> Water + trans-Tetradec-2-enoyl-[acyl-carrier protein] in the cytosol. 3-hydroxyacyl-[acyl-carrier-protein] dehydratase (n-C14:0) (EC 4.2.1.59), no gene assigned. MetaNetX MNXR68170.
- proton + Nicotinamide adenine dinucleotide - reduced + trans-Tetradec-2-enoyl-[acyl-carrier protein] -> Myristoyl-ACP (n-C14:0ACP) + Nicotinamide adenine dinucleotide in the cytosol. enoyl-[acyl-carrier-protein] reductase (NADH) (n-C14:0) (EC 1.3.1.9), encoded by U73_RS04565. MetaNetX MNXR68773.
- proton + Malonyl-[acyl-carrier protein] + Myristoyl-ACP (n-C14:0ACP) -> 3-Oxohexadecanoyl-[acyl-carrier protein] + acyl carrier protein + Carbon dioxide in the cytosol. 3-oxoacyl-[acyl-carrier-protein] synthase (n-C16:0) (EC 2.3.1.41), encoded by U73_RS04430 and U73_RS04435. MetaNetX MNXR81383.
- 3-Oxohexadecanoyl-[acyl-carrier protein] + proton + Nicotinamide adenine dinucleotide phosphate - reduced <-> R-3-hydroxypalmitoyl-[acyl-carrier protein] + Nicotinamide adenine dinucleotide phosphate in the cytosol. 3-oxoacyl-[acyl-carrier-protein] reductase (n-C16:0) (EC 1.1.1.100), encoded by U73_RS05655. MetaNetX MNXR68186.
- R-3-hydroxypalmitoyl-[acyl-carrier protein] -> Water + trans-Hexadec-2-enoyl-[acyl-carrier protein] in the cytosol. 3-hydroxyacyl-[acyl-carrier-protein] dehydratase (n-C16:0) (EC 4.2.1.59), no gene assigned. MetaNetX MNXR68172.
- proton + Nicotinamide adenine dinucleotide - reduced + trans-Hexadec-2-enoyl-[acyl-carrier protein] -> Nicotinamide adenine dinucleotide + Palmitoyl-ACP (n-C16:0ACP) in the cytosol. enoyl-[acyl-carrier-protein] reductase (NADH) (n-C16:0) (EC 1.3.1.9), encoded by U73_RS04565. MetaNetX MNXR74372.
- proton + Malonyl-[acyl-carrier protein] + Palmitoyl-ACP (n-C16:0ACP) -> 3-Oxooctadecanoyl-[acyl-carrier protein] + acyl carrier protein + Carbon dioxide in the cytosol. 3-oxoacyl-[acyl-carrier-protein] synthase (n-C18:0) (EC 2.3.1.41), encoded by U73_RS04435 and U73_RS04430. MetaNetX MNXR79893.
- 3-Oxooctadecanoyl-[acyl-carrier protein] + proton + Nicotinamide adenine dinucleotide phosphate - reduced <-> (R)-3-Hydroxyoctadecanoyl-[acyl-carrier protein] + Nicotinamide adenine dinucleotide phosphate in the cytosol. 3-oxoacyl-[acyl-carrier-protein] reductase (n-C18:0) (EC 1.1.1.100), encoded by U73_RS05655. MetaNetX MNXR27735.
- (R)-3-Hydroxyoctadecanoyl-[acyl-carrier protein] -> Water + trans-octadec-2-enoyl-[acyl-carrier protein] in the cytosol. 3-hydroxyacyl-[acyl-carrier-protein] dehydratase (n-C18:0) (EC 4.2.1.59), no gene assigned. MetaNetX MNXR27736.
- proton + Nicotinamide adenine dinucleotide - reduced + trans-octadec-2-enoyl-[acyl-carrier protein] -> Nicotinamide adenine dinucleotide + Octadecanoyl-ACP (n-C18:0ACP) in the cytosol. enoyl-[acyl-carrier-protein] reductase (NADH) (n-C18:0) (EC 1.3.1.9), encoded by U73_RS04565. MetaNetX MNXR27738.